Cysteine and methionine metabolism in Parageobacillus thermoglucosidasius
Subsystem of Parageobacillus thermoglucosidasius NCIMB 11955 genome-scale model (biosustain/p-thermo), a genome-scale metabolic model of Parageobacillus thermoglucosidasius. It holds 4 reactions and 4 genes.
The model file names no subsystems; reactions are grouped by the subsystem or pathway that their identifiers have in BiGG, VMH, KEGG or MetaCyc, so a group may be only a fragment of its pathway.

1. O-Succinyl-L-homoserine succinate-lyase (deaminating (SHSL4h), EC 2.5.1.48
   H2O + O-Succinyl-L-homoserine → 2-Oxobutanoate + H+ + Ammonium + Succinate  (cytosol)
   Genes: RTMO03881 Closed in the default model.

2. 3-Mercaptolactate:NAD+ oxidoreductase (MERCPPYROR), EC 1.1.1.27
   H+ + Mercaptopyruvate + NADH → 3-Mercaptolactate + NAD+  (cytosol)
   Genes: RTMO04783 or RTMO04782

3. 3-Mercaptopyruvate:cyanide sulfurtransferase (MERCPPYRST), EC 2.8.1.2
   Mercaptopyruvate + Sulfite → 3 H+ + Pyruvate + Thiosulfate  (cytosol)
   Genes: RTMO12345

4. O3-acetyl-L-serine:L-homocysteine S-(2-amino-2-carboxyethyl)transferase (ACSERT), EC 2.5.1.134
   O-Acetyl-L-serine + L-Homocysteine → Acetate + L-Cystathionine + H+  (cytosol)
   Genes: RTMO12345 Closed in the default model.